One subsystem of 1069640.6 (emmamglass/ProbioticsAndWomensHealth), a genome-scale metabolic model of Sneathia vaginalis: 14 reactions and 9 genes.
The model file names no subsystems; reactions are grouped by the subsystem or pathway that their identifiers have in BiGG, VMH, KEGG or MetaCyc, so a group may be only a fragment of its pathway.
Identifiers like sns:VC03_04285 are KEGG genes, often of other species, which seem to stand in for this genome's matching genes.

reaction | equation | compartment | EC | gene rule | PMID
L-Cystine L-Cysteine-Lyase (Deaminating) | L-Cystine + H2O <=> Thiocysteine + NH3 + Pyruvate | cytosol | 4.4.1.1, 4.4.1.8 | sns:VC03_04285 or sns:VC03_04865 | -
3-Mercaptopyruvate:cyanide sulfurtransferase | Sulfite + Mercaptopyruvate <=> H2S2O3 + Pyruvate | cytosol | 2.8.1.2 | - | -
Beta-cystathionase | (2R)-2-azaniumyl-4-{[(2R)-2-azaniumyl-2-carboxylatoethyl]sulfanyl}butanoate + H2O => Homocysteine + NH3 + Pyruvate | cytosol | 4.4.1.8 | sns:VC03_04285 or sns:VC03_04865 | -
5-Methyltetrahydropteroyltriglutamate---Homocysteine S-Methyltransferase | 5-Methyltetrahydropteroyltri-L-glutamate + Homocysteine => Tetrahydropteroyltri-L-glutamate + L-Methionine | cytosol | 2.1.1.14 | sns:VC03_00165 | -
2-keto-4-methylthiobutyrate transamination | 4-methylthio 2-oxobutyrate + L-Glutamate <=> 2-Oxoglutarate + L-Methionine | cytosol | 2.6.1.5, 2.6.1.57 | mdv:C5Q96_00430 | -
L-Cysteate:2-oxoglutarate aminotransferase | L-Cysteate + 2-Oxoglutarate <=> 3-Sulfopyruvate + L-Glutamate | cytosol | 2.6.1.1 | sns:VC03_01165 | -
3-Sulfino-L-Alanine:2-Oxoglutarate Aminotransferase | 3-Sulfinoalanine + 2-Oxoglutarate <=> 3-Sulfinopyruvate + L-Glutamate | cytosol | 2.6.1.1 | sns:VC03_01165 | -
CGT | Mercaptopyruvate + L-Glutamate <=> 2-Oxoglutarate + L-Cysteine | cytosol | 2.6.1.1, 2.6.1.3 | sns:VC03_01165 | -
L-Cysteine Hydrogen-Sulfide-Lyase (Deaminating; Pyruvate-Forming) | L-Cysteine + H2O => NH3 + Pyruvate + H2S + H+ | cytosol | 4.1.99.1, 4.4.1.1, 4.4.1.28 | sns:VC03_04285 or sns:VC03_04865 | -
Methionine Adenosyltransferase | H2O + ATP + L-Methionine => Phosphate + PPi + S-Adenosyl-L-methionine + H+ | cytosol | 2.5.1.6 | sns:VC03_04775 | -
DNA (cytosine-5-)-methyltransferase | DNA cytosine + S-Adenosyl-L-methionine <=> DNA 5-methylcytosine + S-Adenosyl-homocysteine + H+ | cytosol | 2.1.1.37 | echg:FY206_05140 | -
L-Methionine Methanethiol-Lyase (Deaminating;2-Oxobutanoate-Forming) | H2O + L-Methionine => MTTL + 2-Oxobutyrate + NH3 | cytosol | 4.4.1.11 | - | -
3-Mercaptolactate:NAD+ oxidoreductase | 3-Mercaptolactate + NAD <=> NADH + H+ + Mercaptopyruvate | cytosol | 1.1.1.27 | sns:VC03_02410 | -
L-Serine hydro-lyase (deaminating) | L-Serine <=> Dehydroalanine + H2O | cytosol | 4.3.1.17 | sns:VC03_06355 | -

Subsystem: Cysteine and methionine metabolism